Propanoate metabolism in Bacteroides massiliensis (metagenomic species pangenome msp_0040)
Subsystem of Gut microbiome atlas model msp_0040, a genome-scale metabolic model of Bacteroides massiliensis (metagenomic species pangenome msp_0040). It holds 10 reactions.
The model file names no subsystems; reactions are grouped by the subsystem or pathway that their identifiers have in BiGG, VMH, KEGG or MetaCyc, so a group may be only a fragment of its pathway.

- CoA + Propionyladenylate -> AMP + Propionyl-CoA in the cytosol. Propinol adenylate:CoA ligase (AMP-forming) (EC 6.2.1.1, 6.2.1.17), no gene assigned.
- Phosphate + H+ + Propionyl-CoA <-> CoA + Propionyl phosphate in the cytosol. acetyl-CoA:phosphate acetyltransferase (EC 2.3.1.8), no gene assigned.
- ADP + Propionyl phosphate -> ATP + H+ + Propionate in the cytosol. ATP:acetate phosphotransferase (EC 2.7.2.1, 2.7.2.15), no gene assigned.
- CoA + 2-Oxobutyrate + 2 Oxidizedferredoxin <-> CO2 + 2 H+ + Propionyl-CoA + 2 Reducedferredoxin in the cytosol. 2-oxobutanoate:ferredoxin 2-oxidoreductase (CoA-propanoylating) (EC 1.2.7.1, 1.2.7.2), no gene assigned.
- NADH + H+ + 2-Oxobutyrate -> NAD + 2-Hydroxybutyrate in the cytosol. 2-Hydroxybutyrate:NAD+ oxidoreductase (EC 1.1.1.27), no gene assigned.
- Glycerone-phosphate -> Phosphate + H+ + 2-Oxopropanal in the cytosol. Glycerone-phosphate phospho-lyase (EC 4.2.3.3), no gene assigned.
- NADPH + H+ + 2-Oxopropanal -> NADP + Acetol in the cytosol. aldose reductase (methylglyoxal) (EC 1.1.1.-), no gene assigned.
- PPi + Propionyladenylate -> ATP + H+ + Propionate in the cytosol. Propanoate:CoA ligase (AMP-forming) (EC 6.2.1.1, 6.2.1.17), no gene assigned.
- NADH + H+ + L-Lactaldehyde -> NAD + 1,2-Propanediol in the cytosol. Propane-1,2-diol:NAD+ oxidoreductase (EC 1.1.1.77), no gene assigned.
- CoA + 2-Oxobutyrate -> Formate + Propionyl-CoA in the cytosol. Acetyl-CoA:formate C-acetyltransferase (EC 2.3.1.54), no gene assigned.